Lactobacillus parabuchneri strain FAM23164 (Tjmoutinho/Lactobacillus): Purine metabolism
Organism: Lentilactobacillus parabuchneri
50 reactions and 41 genes.
The model file names no subsystems; reactions are grouped by the subsystem or pathway that their identifiers have in BiGG, VMH, KEGG or MetaCyc, so a group may be only a fragment of its pathway.

1. ATP phosphohydrolase (protein-secreting), EC 3.6.1.15, 3.6.1.3, 3.6.1.5
   H2O + ATP -> ADP + Phosphate + H+  (cytosol)
   Genes: 152331_._30_._peg_._1560 or 152331_._30_._peg_._1757

2. inosine:phosphate alpha-D-ribosyltransferase, EC 2.4.2.1, 2.4.2.15
   Phosphate + Inosine <-> HYXN + Ribose 1-phosphate  (cytosol)
   Genes: 152331_._30_._peg_._1693

3. IMP:diphosphate phospho-D-ribosyltransferase, EC 2.4.2.8
   PRPP + HYXN -> PPi + H+ + IMP  (cytosol)
   Genes: 152331_._30_._peg_._1804

4. IMP:L-aspartate ligase (GDP-forming), EC 6.3.4.4
   GTP + L-Aspartate + IMP -> Phosphate + GDP + 2 H+ + Adenylosuccinate  (cytosol)
   Genes: 152331_._30_._peg_._408

5. N6-(1,2-dicarboxyethyl)AMP AMP-lyase (fumarate-forming), EC 4.3.2.2
   Adenylosuccinate <-> AMP + Fumarate  (cytosol)
   Genes: 152331_._30_._peg_._407 or 152331_._30_._peg_._407

6. 1-(5'-Phosphoribosyl)-5-amino-4-(N-succinocarboxamide)-imidazole AMP-lyase, EC 4.3.2.2
   SAICAR <-> H+ + Fumarate + AICAR  (cytosol)
   Genes: 152331_._30_._peg_._407 or 152331_._30_._peg_._407

7. 10-Formyltetrahydrofolate:5'-phosphoribosyl-5-amino-4-imidazolecarboxamide formyltransferase, EC 2.1.2.3
   10-Formyltetrahydrofolate + AICAR <-> Tetrahydrofolate + FAICAR  (cytosol)
   Genes: 152331_._30_._peg_._554 and 152331_._30_._peg_._554

8. 10-Formyltetrahydrofolate:5'-phosphoribosylglycinamide formyltransferase, EC 2.1.2.2
   10-Formyltetrahydrofolate + GAR <-> H+ + Tetrahydrofolate + N-Formyl-GAR  (cytosol)
   Genes: 152331_._30_._peg_._555 or 152331_._30_._peg_._555

9. 5'-Phosphoribosylformylglycinamide:L-glutamine amido-ligase (ADP-forming), EC 6.3.5.3
   H2O + ATP + L-Glutamine + N-Formyl-GAR -> ADP + Phosphate + L-Glutamate + H+ + 5'-Phosphoribosylformylglycinamidine  (cytosol)
   Genes: 152331_._30_._peg_._558 and 152331_._30_._peg_._559

10. 2-(Formamido)-N1-(5-phosphoribosyl)acetamidine cyclo-ligase (ADP-forming), EC 6.3.3.1
   ATP + 5'-Phosphoribosylformylglycinamidine <-> ADP + Phosphate + H+ + AIR  (cytosol)
   Genes: 152331_._30_._peg_._556 or 152331_._30_._peg_._556

11. IMP 1,2-hydrolase (decyclizing), EC 2.1.2.3, 3.5.4.10
   H2O + IMP <-> FAICAR  (cytosol)
   Genes: 152331_._30_._peg_._554 and 152331_._30_._peg_._554

12. IMP:NAD+ oxidoreductase, EC 1.1.1.205
   H2O + NAD + IMP <-> NADH + H+ + XMP  (cytosol)
   Genes: 152331_._30_._peg_._336

13. Xanthosine-5'-phosphate:ammonia ligase (AMP-forming), EC 6.3.4.1, 6.3.5.2
   ATP + NH3 + XMP -> PPi + AMP + 3 H+ + GMP  (cytosol)

14. inosine-5'-phosphate:NADP+ oxidoreductase (aminating), EC 1.6.6.8, 1.7.1.7
   NADPH + 2 H+ + GMP -> NADP + NH3 + IMP  (cytosol)
   Genes: 152331_._30_._peg_._409

15. ATP:GMP phosphotransferase, EC 2.7.4.8
   ATP + H+ + GMP <-> ADP + GDP  (cytosol)
   Genes: 152331_._30_._peg_._2327 or 152331_._30_._peg_._2327

16. Inosine ribohydrolase, EC 3.2.2.1, 3.2.2.2, 3.2.2.8
   H2O + Inosine <-> D-Ribose + HYXN  (cytosol)
   Genes: 152331_._30_._peg_._431 or 152331_._30_._peg_._830

17. Adenosine ribohydrolase, EC 3.2.2.1, 3.2.2.7, 3.2.2.8
   H2O + Adenosine <-> D-Ribose + Adenine  (cytosol)
   Genes: 152331_._30_._peg_._431 or 152331_._30_._peg_._830

18. Xanthosine ribohydrolase, EC 3.2.2.1, 3.2.2.8
   H2O + Xanthosine <-> D-Ribose + XAN  (cytosol)
   Genes: 152331_._30_._peg_._431 or 152331_._30_._peg_._830

19. Guanosine ribohydrolase, EC 3.2.2.1, 3.2.2.8
   H2O + Guanosine <-> D-Ribose + Guanine  (cytosol)
   Genes: 152331_._30_._peg_._431 or 152331_._30_._peg_._830

20. guanosine:phosphate alpha-D-ribosyltransferase, EC 2.4.2.1, 2.4.2.15
   Phosphate + Guanosine <-> Guanine + Ribose 1-phosphate  (cytosol)
   Genes: 152331_._30_._peg_._1693

21. GMP:diphosphate 5-phospho-alpha-D-ribosyltransferase, EC 2.4.2.22, 2.4.2.7, 2.4.2.8
   PRPP + Guanine -> PPi + H+ + GMP  (cytosol)
   Genes: 152331_._30_._peg_._1804

22. Deoxyguanosine:orthophosphate ribosyltransferase, EC 2.4.2.1, 2.4.2.4
   Phosphate + Deoxyguanosine <-> Guanine + deoxyribose-1-phosphate  (cytosol)
   Genes: 152331_._30_._peg_._1693

23. Guanine aminohydrolase, EC 3.5.4.3
   H2O + H+ + Guanine -> NH3 + XAN  (cytosol)
   Genes: 152331_._30_._peg_._1460

24. XMP:pyrophosphate phosphoribosyltransferase, EC 2.4.2.22, 2.4.2.8
   PRPP + XAN -> PPi + H+ + XMP  (cytosol)
   Genes: 152331_._30_._peg_._1804 or 152331_._30_._peg_._1677

25. Xanthosine:orthophosphate ribosyltransferase, EC 2.4.2.-, 2.4.2.1
   Phosphate + Xanthosine <-> XAN + Ribose 1-phosphate  (cytosol)
   Genes: 152331_._30_._peg_._1693

26. Adenosine:phosphate alpha-D-ribosyltransferase, EC 2.4.2.1
   Phosphate + Adenosine <-> Adenine + Ribose 1-phosphate  (cytosol)
   Genes: 152331_._30_._peg_._1693

27. AMP:diphosphate phospho-D-ribosyltransferase, EC 2.4.2.7, 2.4.2.8
   PRPP + Adenine -> PPi + AMP + H+  (cytosol)
   Genes: 152331_._30_._peg_._1085 or 152331_._30_._peg_._154

28. Deoxyadenosine:orthophosphate ribosyltransferase, EC 2.4.2.1
   Phosphate + Deoxyadenosine <-> Adenine + deoxyribose-1-phosphate  (cytosol)
   Genes: 152331_._30_._peg_._1693

29. Deoxyinosine:orthophosphate ribosyltransferase, EC 2.4.2.1, 2.4.2.4
   Phosphate + Deoxyinosine <-> HYXN + deoxyribose-1-phosphate  (cytosol)
   Genes: 152331_._30_._peg_._1693

30. urate-3-ribonucleoside:phosphate D-ribosyltransferase, EC 2.4.2.16
   Phosphate + Urate-3-ribonucleoside <-> Urate + Ribose 1-phosphate  (cytosol)
   Genes: 152331_._30_._peg_._1695

31. guanosine-3',5'-bis(diphosphate) 3'-diphosphohydrolase, EC 3.1.7.2
   H2O + Guanosine 3',5'-bis(diphosphate) -> PPi + GDP  (cytosol)
   Genes: 152331_._30_._peg_._2467

32. ATP:AMP phosphotransferase, EC 2.7.4.3
   ATP + AMP + H+ <-> 2 ADP  (cytosol)
   Genes: 152331_._30_._peg_._1662

33. ATP:deoxyguanosine 5'-phosphotransferase, EC 2.7.1.113
   ATP + Deoxyguanosine <-> ADP + H+ + dGMP  (cytosol)
   Genes: ((152331_._30_._peg_._1631 or 152331_._30_._peg_._2036) and (152331_._30_._peg_._1631 or 152331_._30_._peg_._2036)) or (152331_._30_._peg_._1631 or 152331_._30_._peg_._2036)

34. ATP:(d)GMP phosphotransferase, EC 2.7.4.12, 2.7.4.8
   ATP + H+ + dGMP <-> ADP + dGDP  (cytosol)
   Genes: 152331_._30_._peg_._2327 or 152331_._30_._peg_._2327

35. 5-phosphoribosylamine:diphosphate phospho-alpha-D-ribosyltransferase (glutamate-amidating), EC 2.4.2.14
   H2O + L-Glutamine + PRPP -> PPi + L-Glutamate + H+ + 5-Phosphoribosylamine  (cytosol)
   Genes: 152331_._30_._peg_._557 or 152331_._30_._peg_._1149

36. 5-Phospho-D-ribosylamine:glycine ligase (ADP-forming), EC 6.3.4.13
   ATP + Glycine + 5-Phosphoribosylamine -> ADP + Phosphate + H+ + GAR  (cytosol)
   Genes: 152331_._30_._peg_._553

37. 1-(5-Phosphoribosyl)-5-amino-4-carboxyimidazole:L-aspartate ligase (ADP-forming), EC 6.3.2.6
   ATP + L-Aspartate + 5'-Phosphoribosyl-4-carboxy-5-aminoimidazole -> ADP + Phosphate + H+ + SAICAR  (cytosol)
   Genes: 152331_._30_._peg_._561 or 152331_._30_._peg_._556

38. ADPribose ribophosphohydrolase, EC 3.6.1.-, 3.6.1.13, 3.6.1.21
   H2O + ADPribose -> AMP + 2 H+ + ribose-5-phosphate  (cytosol)
   Genes: 152331_._30_._peg_._228

39. ATP:deoxyadenosine 5'-phosphotransferase, EC 2.7.1.76
   ATP + Deoxyadenosine <-> ADP + H+ + dAMP  (cytosol)
   Genes: (152331_._30_._peg_._1631 or 152331_._30_._peg_._2036) and (152331_._30_._peg_._1631 or 152331_._30_._peg_._2036)

40. ATP:dAMP phosphotransferase, EC 2.7.4.11, 2.7.4.3
   ATP + H+ + dAMP <-> ADP + dADP  (cytosol)
   Genes: 152331_._30_._peg_._1662

41. 2'-Deoxyadenosine 5'-diphosphate:oxidized-thioredoxin 2'-oxidoreductase, EC 1.17.4.1
   ADP + trdrd -> H2O + dADP + trdox  (cytosol)
   Genes: 152331_._30_._peg_._1204 and 152331_._30_._peg_._1917 and 152331_._30_._peg_._1918

42. ATP:GTP 3'-diphosphotransferase, EC 2.7.6.5
   ATP + GTP <-> AMP + 2 H+ + Guanosine 5'-triphosphate,3'-diphosphate  (cytosol)
   Genes: 152331_._30_._peg_._2467 or (152331_._30_._peg_._1156 or 152331_._30_._peg_._252)

43. ATP:adenosine 5'-phosphotransferase, EC 2.7.1.20, 2.7.1.74
   ATP + Adenosine <-> ADP + AMP + H+  (cytosol)
   Genes: 152331_._30_._peg_._2221

44. 2'-Deoxyguanosine 5'-diphosphate:oxidized-thioredoxin 2'-oxidoreductase, EC 1.17.4.1
   GDP + trdrd -> H2O + dGDP + trdox  (cytosol)
   Genes: 152331_._30_._peg_._1204 and 152331_._30_._peg_._1917 and 152331_._30_._peg_._1918

45. ATP:carbamate phosphotransferase, EC 2.7.2.2
   ATP + CO2 + NH3 <-> ADP + 2 H+ + Carbamoylphosphate  (cytosol)
   Genes: 152331_._30_._peg_._452 or 152331_._30_._peg_._620

46. 5-Hydroxyisourate amidohydrolase, EC 3.5.2.17
   H2O + 5-Hydroxyisourate -> H+ + 5-Hydroxy-2-oxo-4-ureido-2,5-dihydro-1H-imidazole-5-carboxylate  (cytosol)
   Genes: 152331_._30_._peg_._674

47. rxn04457
   5-Hydroxy-2-oxo-4-ureido-2,5-dihydro-1H-imidazole-5-carboxylate -> CO2 + (R)-Allantoin  (cytosol)

48. allantoate amidinohydrolase (decarboxylating), EC 3.5.3.9
   H2O + 2 H+ + Allantoate -> CO2 + NH3 + Ureidoglycine  (cytosol)
   Genes: 152331_._30_._peg_._1187

49. Ureidoglycine aminohydrolase, EC 3.5.3.-, 3.5.3.26
   H2O + Ureidoglycine <-> NH3 + Ureidoglycolate  (cytosol)
   Genes: 152331_._30_._peg_._1187 or 152331_._30_._peg_._621

50. rxn03323, EC 3.5.3.-
   H2O + 2 H+ + 5-Ureido-4-imidazole carboxylate <-> CO2 + NH3 + 5-Amino-4-imidazole carboxylate  (cytosol)
   Genes: 152331_._30_._peg_._621

Genes: 152331_._30_._peg_._1804, 152331_._30_._peg_._1560, 152331_._30_._peg_._1757, 152331_._30_._peg_._1693, 152331_._30_._peg_._407, 152331_._30_._peg_._2467, 152331_._30_._peg_._409, 152331_._30_._peg_._1662, 152331_._30_._peg_._1631, 152331_._30_._peg_._2036, 152331_._30_._peg_._431, 152331_._30_._peg_._830, 152331_._30_._peg_._1085, 152331_._30_._peg_._154, 152331_._30_._peg_._557, 152331_._30_._peg_._1149, 152331_._30_._peg_._408, 152331_._30_._peg_._2327, 152331_._30_._peg_._561, 152331_._30_._peg_._556, 152331_._30_._peg_._1677, 152331_._30_._peg_._554, 152331_._30_._peg_._228, 152331_._30_._peg_._1187, 152331_._30_._peg_._621, 152331_._30_._peg_._553, 152331_._30_._peg_._1695, 152331_._30_._peg_._1204, 152331_._30_._peg_._1917, 152331_._30_._peg_._1918, 152331_._30_._peg_._1156, 152331_._30_._peg_._252, 152331_._30_._peg_._336, 152331_._30_._peg_._558, 152331_._30_._peg_._559, 152331_._30_._peg_._2221, 152331_._30_._peg_._452, 152331_._30_._peg_._620, 152331_._30_._peg_._674, 152331_._30_._peg_._1460, 152331_._30_._peg_._555